Biotin metabolism - Serratia fonticola DSM 4576
KEGG pathway sfw00780
Organism: Serratia fonticola DSM 4576 (Prokaryotes > Bacteria > Enterobacteria > Serratia)
Derived from the reference map by orthology, which does not show that the pathway is active here.
Class: Metabolism > Metabolism of cofactors and vitamins

Biotin (vitamin H or vitamin B7) is the essential cofactor of biotin-dependent carboxylases, such as pyruvate carboxylase and acetyl-CoA carboxylase. Mammals cannot synthesize biotin, while in bacteria, fungi, and plants it is synthesized from pimelate thioester through different pathways. In E. coli and many organisms, pimelate thioester is derived from malonyl-ACP. The pathway starts with the methylation to malonyl-ACP methyl ester, followed by the fatty acid chain elongation cycle to form pimeloyl-ACP methyl ester, which is then demethylated to form pimeloyl-ACP. Pimeloyl-ACP is converted to biotin through the final four steps in the biotin bicyclic ring assembly, which are conserved among biotin-producing organisms. In B. subtilis, biotin is derived from pimeloyl-ACP formed by oxidative cleavage of long-chain acyl-ACPs. Some bacteria synthesize biotin from pimeloyl-CoA derived from pimelate. Biotin is covalently attached to biotin-dependent carboxylase by biotin protein ligase, also known as holocarboxylase synthase in mammals, to form an active holocarboxylase. After degradation of the biotinylated carboxylase into biocytin, it is further degraded by biotinidase to release free biotin, which is recycled in holocarboxylase synthesis. Biotin is catabolized by beta-oxidation of the valeric acid side chain or oxidation of sulfur in the heterocyclic ring.

Biotin biosynthesis, pimeloyl-ACP/CoA => biotin (module M00123, complete in this genome)
1. Pimeloyl-[acyl-carrier protein] => 8-Amino-7-oxononanoate. Pimeloyl-[acyl-carrier protein] + L-Alanine <=> 8-Amino-7-oxononanoate + Acyl-carrier protein + CO2 (R10124, EC 2.3.1.47). Catalysed by 8-amino-7-oxononanoate synthase: WN53_16000.
2. New starting compound: Pimeloyl-CoA => 8-Amino-7-oxononanoate. Pimeloyl-CoA + L-Alanine <=> 8-Amino-7-oxononanoate + CoA + CO2 (R03210, EC 2.3.1.47). Catalysed by 8-amino-7-oxononanoate synthase: WN53_16000.
3. 8-Amino-7-oxononanoate => 7,8-Diaminononanoate. S-Adenosyl-L-methionine + 8-Amino-7-oxononanoate <=> S-Adenosyl-4-methylthio-2-oxobutanoate + 7,8-Diaminononanoate (R03231, EC 2.6.1.62). Catalysed by adenosylmethionine---8-amino-7-oxononanoate aminotransferase: WN53_15990.
4. 7,8-Diaminononanoate => Dethiobiotin. ATP + 7,8-Diaminononanoate + CO2 <=> ADP + Orthophosphate + Dethiobiotin (R03182, EC 6.3.3.3). Catalysed by dethiobiotin synthetase: bioD (WN53_16010), WN53_20600.
5. Dethiobiotin => Biotin. Dethiobiotin + Sulfur donor + 2 S-Adenosyl-L-methionine + 2 e- + 2 H+ <=> Biotin + 2 L-Methionine + 2 5'-Deoxyadenosine (R01078, EC 2.8.1.6). Catalysed by biotin synthase: WN53_15995.

Pimeloyl-ACP biosynthesis, BioC-BioH pathway, malonyl-ACP => pimeloyl-ACP (module M00572, partly present)
1. Malonyl-[acyl-carrier protein] => Malonyl-[acp] methyl ester. S-Adenosyl-L-methionine + Malonyl-[acyl-carrier protein] <=> S-Adenosyl-L-homocysteine + Malonyl-[acp] methyl ester (R09543, EC 2.1.1.197). Catalysed by malonyl-CoA O-methyltransferase: WN53_16005.
2. Malonyl-[acp] methyl ester => 3-Ketoglutaryl-[acp] methyl ester. Malonyl-[acp] methyl ester + Malonyl-[acyl-carrier protein] <=> 3-Ketoglutaryl-[acp] methyl ester + CO2 + Acyl-carrier protein (R10115, EC 2.3.1.179, 2.3.1.41). Catalysed by 3-oxoacyl-[acyl-carrier-protein] synthase I: WN53_26065; 3-oxoacyl-[acyl-carrier-protein] synthase II: WN53_19230, WN53_15590, WN53_18015, WN53_02135, WN53_12180.
3. 3-Ketoglutaryl-[acp] methyl ester => 3-Hydroxyglutaryl-[acp] methyl ester. 3-Ketoglutaryl-[acp] methyl ester + NADPH + H+ <=> 3-Hydroxyglutaryl-[acp] methyl ester + NADP+ (R10116, EC 1.1.1.100). Catalysed by 3-oxoacyl-[acyl-carrier protein] reductase: WN53_05085, WN53_05355, fabG (WN53_19220), WN53_02120, WN53_15605, WN53_03965, WN53_12195, WN53_21335, WN53_11455.
4. 3-Hydroxyglutaryl-[acp] methyl ester => Enoylglutaryl-[acp] methyl ester. 3-Hydroxyglutaryl-[acp] methyl ester <=> Enoylglutaryl-[acp] methyl ester + H2O (R10117, EC 4.2.1.59). Catalysed by 3-hydroxyacyl-[acyl-carrier-protein] dehydratase: WN53_01690, WN53_21330.
5. Enoylglutaryl-[acp] methyl ester => Glutaryl-[acp] methyl ester. Reaction R10118. No gene is listed for this step.
6. Glutaryl-[acp] methyl ester => 3-Ketopimeloyl-[acp] methyl ester. Glutaryl-[acp] methyl ester + Malonyl-[acyl-carrier protein] <=> 3-Ketopimeloyl-[acp] methyl ester + CO2 + Acyl-carrier protein (R10119, EC 2.3.1.179, 2.3.1.41). Catalysed by 3-oxoacyl-[acyl-carrier-protein] synthase I: WN53_26065; 3-oxoacyl-[acyl-carrier-protein] synthase II: WN53_19230, WN53_15590, WN53_18015, WN53_02135, WN53_12180.
7. 3-Ketopimeloyl-[acp] methyl ester => 3-Hydroxypimeloyl-[acp] methyl ester. 3-Ketopimeloyl-[acp] methyl ester + NADPH + H+ <=> 3-Hydroxypimeloyl-[acp] methyl ester + NADP+ (R10120, EC 1.1.1.100). Catalysed by 3-oxoacyl-[acyl-carrier protein] reductase: WN53_05085, WN53_05355, fabG, WN53_02120, WN53_15605, WN53_03965, WN53_12195, WN53_21335, WN53_11455.
8. 3-Hydroxypimeloyl-[acp] methyl ester => Enoylpimeloyl-[acp] methyl ester. 3-Hydroxypimeloyl-[acp] methyl ester <=> Enoylpimeloyl-[acp] methyl ester + H2O (R10121, EC 4.2.1.59). Catalysed by 3-hydroxyacyl-[acyl-carrier-protein] dehydratase: WN53_01690, WN53_21330.
9. Enoylpimeloyl-[acp] methyl ester => Pimeloyl-[acyl-carrier protein] methyl ester. Reaction R10122. No gene is listed for this step.
10. Pimeloyl-[acyl-carrier protein] methyl ester => Pimeloyl-[acyl-carrier protein]. Pimeloyl-[acyl-carrier protein] methyl ester + H2O <=> Pimeloyl-[acyl-carrier protein] + Methanol (R09725, EC 3.1.1.85). Catalysed by pimeloyl-[acyl-carrier protein] methyl ester esterase: WN53_06310.

Further reactions
  8-Amino-7-(carboxyamino)nonanoate => Dethiobiotin. 8-Amino-7-(carboxyamino)nonanoate + ATP <=> Dethiobiotin + ADP + Orthophosphate (R12934, EC 6.3.3.3). Catalysed by dethiobiotin synthetase: bioD, WN53_20600.
  Biotin => Biotinyl-5'-AMP. ATP + Biotin <=> Diphosphate + Biotinyl-5'-AMP (R01074, EC 6.3.4.15). Catalysed by BirA family transcriptional regulator, biotin operon repressor / biotin---[acetyl-CoA-carboxylase] ligase: WN53_09830.
  Biotinyl-5'-AMP => Holo-[carboxylase]. Biotinyl-5'-AMP + Apo-[carboxylase] <=> AMP + Holo-[carboxylase] (R05145, EC 6.3.4.15). Catalysed by BirA family transcriptional regulator, biotin operon repressor / biotin---[acetyl-CoA-carboxylase] ligase: WN53_09830.

Modules complete in this genome
  Biotin biosynthesis, pimeloyl-ACP/CoA => biotin (M00123)
